# Cardiolipin Biosynthesis CL(18:2(9Z,12Z)/18:2(9Z,12Z)/20:5(5Z,8Z,11Z,14Z,17Z)/20:3(11Z,14Z,17Z)) (PW301265)

Organism: Mus musculus
Category: Metabolic
Propagated by homology from PW219442

## Reactions among these elements
1. Dihydroxyacetone phosphate + NADH => Glycerol 3-phosphate + NAD; catalyst: Glycerol-3-phosphate dehydrogenase [NAD(+)], cytoplasmic (Gpd1)
2. Linoleoyl-CoA + Glycerol 3-phosphate => Coenzyme A + LysoPA(18:2(9Z,12Z)/0:0); catalyst: Glycerol-3-phosphate acyltransferase (Gpam), glycerol-3-phosphate acyltransferase
3. LysoPA(18:2(9Z,12Z)/0:0) + Linoleoyl-CoA => PA(18:2(9Z,12Z)/18:2(9Z,12Z)) + Coenzyme A; catalyst: 1-Acyl-sn-glycerol-3-phosphate acyltransferase epsilon (Agpat5)
4. Cytidine triphosphate + PA(18:2(9Z,12Z)/18:2(9Z,12Z)) => Pyrophosphate + CDP-DG(18:2(9Z,12Z)/18:2(9Z,12Z)); catalyst: Phosphatidate cytidylyltransferase 2 (Cds2)
5. CDP-DG(18:2(9Z,12Z)/18:2(9Z,12Z)) + Glycerol 3-phosphate => PGP(18:2(9Z,12Z)/18:2(9Z,12Z)) + Cytidine monophosphate; catalyst: CDP-diacylglycerol--glycerol-3-phosphate 3-phosphatidyltransferase, mitochondrial (Pgs1)

## Proteins
Glycerol-3-phosphate dehydrogenase [NAD(+)], cytoplasmic (Gpd1, P13707); Glycerol-3-phosphate dehydrogenase [NAD(+)], cytoplasmic (Gpd1, Q5DTS5); 1-Acyl-sn-glycerol-3-phosphate acyltransferase epsilon (Agpat5, Q9D1E8); 1-acyl-sn-glycerol-3-phosphate acyltransferase epsilon (Agpat5, Q8CGN6); Phosphatidate cytidylyltransferase 2 (Cds2, Q99L43); Phosphatidate cytidylyltransferase 2 (Cds2, Q6NSU1); CDP-diacylglycerol--glycerol-3-phosphate 3-phosphatidyltransferase, mitochondrial (Pgs1, Q8BHF7); CDP-diacylglycerol--glycerol-3-phosphate 3-phosphatidyltransferase, mitochondrial (Pgs1, Q8R4R7); Phosphatidylglycerophosphatase and protein-tyrosine phosphatase 1 (Ptpmt1, Q66GT5); Phosphatidylglycerophosphatase and protein-tyrosine phosphatase 1 (Ptpmt1, Q9D622); Glycerol-3-phosphate acyltransferase; Cardiolipin synthase

## Genes in the diagram
Gpam, Crls1

## Metabolites
CDP-DG(18:2(9Z,12Z)/18:2(9Z,12Z)); Coenzyme A; Cytidine monophosphate; Cytidine triphosphate; Dihydroxyacetone phosphate; Glycerol 3-phosphate; Hydrogen Ion; Linoleoyl-CoA; LysoPA(18:2(9Z,12Z)/0:0); NAD; NADH; PA(18:2(9Z,12Z)/18:2(9Z,12Z)); PG(16:0/16:0); PGP(18:2(9Z,12Z)/18:2(9Z,12Z)); Phosphate; Pyrophosphate; Water

## Description
Cardiolipin (CL) is an important component of the inner mitochondrial membrane where it constitutes about 20% of the total lipid composition. It is essential for the optimal function of numerous enzymes that are involved in mitochondrial energy metabolism (Wikipedia). Cardiolipin biosynthesis occurs mainly in the mitochondria, but there also exists an alternative synthesis route for CDP-diacylglycerol that takes place in the endoplasmic reticulum. This second route may supplement this pathway. All membrane-localized enzymes are coloured dark green in the image. First, dihydroxyacetone phosphate (or glycerone phosphate) from glycolysis is used by the cytosolic enzyme glycerol-3-phosphate dehydrogenase [NAD(+)] to synthesize sn-glycerol 3-phosphate. Second, the mitochondrial outer membrane enzyme glycerol-3-phosphate acyltransferase esterifies an acyl-group to the sn-1 position of sn-glycerol 3-phosphate to form 1-acyl-sn-glycerol 3-phosphate (lysophosphatidic acid or LPA). Third, the enzyme 1-acyl-sn-glycerol-3-phosphate acyltransferase converts LPA into phosphatidic acid (PA or 1,2-diacyl-sn-glycerol 3-phosphate) by esterifying an acyl-group to the sn-2 position of the glycerol backbone. PA is then transferred to the inner mitochondrial membrane to continue cardiolipin synthesis. Fourth, magnesium-dependent phosphatidate cytidylyltransferase catalyzes the conversion of PA into CDP-diacylglycerol. Fifth, CDP-diacylglycerol--glycerol-3-phosphate 3-phosphatidyltransferase synthesizes phosphatidylglycerophosphate (PGP). Sixth, phosphatidylglycerophosphatase and protein-tyrosine phosphatase dephosphorylates PGP to form phosphatidylglycerol (PG). Last, cardiolipin synthase catalyzes the synthesis of cardiolipin by transferring a phosphatidyl group from a second CDP-diacylglycerol to PG. It requires a divalent metal cation cofactor.